CoA synthesis in Streptococcus agalactiae GB00097
Subsystem of AGORA2 Streptococcus agalactiae GB00097, a genome-scale metabolic model of Streptococcus agalactiae GB00097, version 2.01. It holds 10 reactions and 11 genes.

1. 2 dehydropantoate formaldehyde lyase 3 methyl 2 oxobutanoate forming
   2-Dehydropantoate ⇌ 3-methyl-2-oxobutanoate + formaldehyde  (cytosol)
   Genes: SAG0310_RS112975

2. acyl-carrier protein synthase, EC 2.7.8.7
   apoprotein + CoA → acyl carrier protein + H+ + adenosine 3,5-bismonophosphate(4-)  (cytosol)
   Genes: SAG0310_RS113615 or (SAG0310_RS113540 or WP_000448265.1)

3. 2-dehydropantoate 2-reductase, EC 1.1.1.169
   2-Dehydropantoate + H+ + NADPH → NADP+ + (R)-Pantoate  (cytosol)
   Genes: 1154901.3.1702.peg

4. Pantothenate Kinase, EC 2.7.1.33
   ATP + (R)-Pantothenate → D-4-Phosphopantothenate + ADP + H+  (cytosol)
   Genes: 1154901.3.529_7.peg

5. Phosphopantothenate-Cysteine Ligase, EC 6.3.2.-, 6.3.2.5
   D-4-Phosphopantothenate + ATP + L-cysteine → N-((R)-4-Phosphopantothenoyl)-L-cysteine + AMP + H+ + Diphosphate  (cytosol)
   Genes: SAG0310_RS118150

6. Phosphopantothenoylcysteine Decarboxylase, EC 4.1.1.36
   N-((R)-4-Phosphopantothenoyl)-L-cysteine + H+ → CO2 + Pantetheine 4-phosphate  (cytosol)
   Genes: 1154901.3.406.peg

7. Phosphopantetheine Adenylyltransferase (Ec 2.7.7.3)
   ATP + H+ + Pantetheine 4-phosphate → Dephospho-CoA + Diphosphate  (cytosol)
   Genes: 1154901.3.1124_15.peg

8. Dephospho Coenzyme A Kinase, EC 2.7.1.24
   ATP + Dephospho-CoA → ADP + CoA + H+  (cytosol)
   Genes: 1154901.3.70_12.peg

9. ATP:Pantothenate 4-Phosphotransferase, EC 2.7.1.33
   ATP + pantetheine ⇌ ADP + H+ + Pantetheine 4-phosphate  (cytosol)
   Genes: 1154901.3.529_7.peg

10. (R)-4-Phosphopantothenate:L-Cysteine Ligase Ec:6.3.2.5
   D-4-Phosphopantothenate + CTP + L-cysteine → N-((R)-4-Phosphopantothenoyl)-L-cysteine + CMP + H+ + Diphosphate  (cytosol)
   Genes: 1154901.3.407.peg